SRR9219868.asm1 (Gibbons-Lab/2021_microbiome_course_data): Arginine and proline metabolism
Organism: an organism or community that the file does not name
58 reactions and 53 genes.
The model file names no subsystems; reactions are grouped by the subsystem or pathway that their identifiers have in BiGG, VMH, KEGG or MetaCyc, so a group may be only a fragment of its pathway.

1. Acetylornithine deacetylase (ACODA), EC 3.5.1.14, 3.5.1.16
   N2-Acetyl-L-ornithine + H2O → Acetate + Ornithine  (cytosol)
   Genes: k141_264_81 or k141_6_62

2. Ornithine carbamoyltransferase (OCBT), EC 2.1.3.3
   Carbamoyl phosphate + Ornithine ⇌ L-Citrulline + H+ + Phosphate  (cytosol)
   Genes: k141_91_15

3. Argininosuccinate synthase (ARGSS), EC 6.3.4.5
   L-Aspartate + ATP + L-Citrulline → AMP + N(omega)-(L-Arginino)succinate + H+ + Diphosphate  (cytosol)
   Genes: k141_6_65 or k141_85_50

4. Argininosuccinate lyase (ARGSL), EC 4.3.2.1
   N(omega)-(L-Arginino)succinate ⇌ L-Arginine + Fumarate  (cytosol)
   Genes: k141_6_65 or k141_85_50

5. Arginine decarboxylase (ARGDC), EC 4.1.1.19
   L-Arginine + H+ → Agmatine + CO2  (cytosol)
   Genes: k141_22_32 or k141_47_83

6. Agmatinase (AGMT), EC 3.5.3.11
   Agmatine + H2O → Putrescine + Urea  (cytosol)
   Genes: k141_22_34

7. Putrescine Transaminase (PTRCTA), EC 2.6.1.29, 2.6.1.82
   2-Oxoglutarate + Putrescine → 4-Aminobutanal + L-Glutamate  (cytosol)
   Genes: k141_60_5 or k141_64_6

8. Aminobutyraldehyde dehydrogenase (ABUTD), EC 1.2.1.-, 1.2.1.19, 1.2.1.3
   4-Aminobutanal + H2O + NAD+ → 4-Aminobutanoate + 2 H+ + NADH  (cytosol)
   Genes: k141_228_13 or k141_264_51 or k141_4_33

9. 4-aminobutyrate transaminase (ABTA), EC 2.6.1.19
   4-Aminobutanoate + 2-Oxoglutarate → L-Glutamate + Succinic semialdehyde  (cytosol)
   Genes: k141_264_53 or k141_60_5 or k141_86_56

10. N-acetylglutamate synthase (ACGS), EC 2.3.1.1
   Acetyl-CoA + L-Glutamate → N-Acetyl-L-glutamate + CoA + H+  (cytosol)
   Genes: k141_274_56 or k141_96_4

11. Acetylglutamate kinase (ACGK), EC 2.7.2.8
   N-Acetyl-L-glutamate + ATP → N-Acetyl-L-glutamyl 5-phosphate + ADP  (cytosol)
   Genes: k141_6_64

12. N-acetyl-g-glutamyl-phosphate reductase (AGPR), EC 1.2.1.38
   N-Acetyl-L-glutamate 5-semialdehyde + NADP+ + Phosphate ⇌ N-Acetyl-L-glutamyl 5-phosphate + H+ + NADPH  (cytosol)
   Genes: k141_6_63

13. Acetylornithine transaminase (ACOTA), EC 2.6.1.11
   N2-Acetyl-L-ornithine + 2-Oxoglutarate ⇌ N-Acetyl-L-glutamate 5-semialdehyde + L-Glutamate  (cytosol)
   Genes: k141_195_22 or k141_264_53 or k141_60_5 or k141_64_6 or k141_86_56

14. N-acetylornithine deacetylase (NACODA)
   N-Acetyl-L-glutamate 5-semialdehyde + H2O → Acetate + L-Glutamate 5-semialdehyde  (cytosol)
   Genes: k141_6_62

15. L-glutamate 5-semialdehyde dehydratase (spontaneous) (G5SADs)
   L-Glutamate 5-semialdehyde → 1-Pyrroline-5-carboxylate + H2O + H+  (cytosol)
   Genes: none (spontaneous)

16. 1-pyrroline-5-carboxylate dehydrogenase (P5CD), EC 1.2.1.88, 1.5.1.12
   1-Pyrroline-5-carboxylate + 2 H2O + NAD+ → L-Glutamate + H+ + NADH  (cytosol)
   Genes: k141_213_121

17. Glutamate 5-kinase (GLU5K), EC 2.7.2.11
   ATP + L-Glutamate → ADP + L-Glutamate 5-phosphate  (cytosol)
   Genes: k141_260_18 or k141_260_19

18. Glutamate-5-semialdehyde dehydrogenase (G5SD), EC 1.2.1.41
   L-Glutamate 5-phosphate + H+ + NADPH → L-Glutamate 5-semialdehyde + NADP+ + Phosphate  (cytosol)
   Genes: k141_260_18

19. Ornithine transaminase (ORNTA), EC 2.6.1.13
   2-Oxoglutarate + Ornithine ⇌ L-Glutamate 5-semialdehyde + L-Glutamate  (cytosol)
   Genes: k141_195_22 or k141_64_6 or k141_86_56

20. 2-keto-4-methylthiobutyrate transamination (UNK3), EC 2.6.1.5, 2.6.1.57
   2-keto-4-methylthiobutyrate + L-Glutamate → 2-Oxoglutarate + L-Methionine  (cytosol)
   Genes: k141_71_19

21. L erythro 4 Hydroxyglutamate2 oxoglutarate aminotransferase (EHGLAT), EC 2.6.1.23
   2-Oxoglutarate + L erythro 4 Hydroxyglutamate → 4 Hydroxy 2 oxoglutarate + L-Glutamate  (cytosol)
   Genes: k141_105_103 or k141_153_20 or k141_171_27 or k141_227_75 or k141_4_28 or k141_71_19

22. Succinylornithine transaminase (SOTA), EC 2.6.1.81
   2-Oxoglutarate + N2-Succinyl-L-ornithine → L-Glutamate + N2-Succinyl-L-glutamate 5-semialdehyde  (cytosol)
   Genes: k141_195_22 or k141_86_56

23. Succinylglutamic semialdehyde dehydrogenase (SGSAD), EC 1.2.1.71
   H2O + NAD+ + N2-Succinyl-L-glutamate 5-semialdehyde → 2 H+ + NADH + N2-Succinyl-L-glutamate  (cytosol)
   Genes: k141_86_54

24. Succinylglutamate desuccinylase (SGDS), EC 3.5.1.96
   H2O + N2-Succinyl-L-glutamate → L-Glutamate + Succinate  (cytosol)
   Genes: k141_86_52

25. Glutamate 5 semialdehyde dehydrogenase (G5SD2), EC 1.2.1.41
   L-Glutamate 5-phosphate + H+ + NADH → L-Glutamate 5-semialdehyde + NAD+ + Phosphate  (cytosol)
   Genes: k141_260_18

26. Pyrroline-5-carboxylate reductase (P5CR), EC 1.5.1.2
   1-Pyrroline-5-carboxylate + 2 H+ + NADPH → NADP+ + L-Proline  (cytosol)
   Genes: k141_149_38

27. Proline dehydrogenase (PROD2), EC 1.5.-.-, 1.5.99.8
   FAD + L-Proline → 1-Pyrroline-5-carboxylate + FADH2 + H+  (cytosol)
   Genes: k141_213_121

28. Pyrroline-5-carboxylate reductase(nadh) (P5CRx), EC 1.5.1.2, 1.5.99.8
   1-Pyrroline-5-carboxylate + 2 H+ + NADH → NAD+ + L-Proline  (cytosol)
   Genes: k141_149_38

29. Proline dehydrogenase (q8) (PROD3)
   L-Proline + Ubiquinone-8 → 1-Pyrroline-5-carboxylate + H+ + Ubiquinol-8  (cytosol)
   Genes: k141_213_121

30. PROR
   L-Proline ⇌ D-Proline + H+  (cytosol)

31. Succinate-semialdehyde dehydrogenase (NAD) (SSALx), EC 1.2.1.16, 1.2.1.24
   H2O + NAD+ + Succinic semialdehyde → 2 H+ + NADH + Succinate  (cytosol)
   Genes: k141_142_47 or k141_222_16 or k141_60_4 or k141_84_27

32. Succinate-semialdehyde dehydrogenase (NADP) (SSALy), EC 1.2.1.16, 1.2.1.79
   H2O + NADP+ + Succinic semialdehyde → 2 H+ + NADPH + Succinate  (cytosol)
   Genes: k141_111_12 or k141_142_47 or k141_222_16 or k141_60_4

33. Spermidine synthase (SPMS), EC 2.5.1.16
   S-Adenosylmethioninamine + Putrescine → 5-Methylthioadenosine + H+ + Spermidine  (cytosol)
   Genes: k141_267_16

34. Methylthioadenosine nucleosidase (MTAN), EC 3.2.2.16, 3.2.2.9
   5-Methylthioadenosine + H2O → 5-Methylthio-D-ribose + Adenine  (cytosol)
   Genes: k141_25_26

35. 5-methylthioribose kinase (MTRK), EC 2.7.1.100
   5-Methylthio-D-ribose + ATP → 5-Methylthio-5-deoxy-D-ribose 1-phosphate + ADP + H+  (cytosol)

36. 5-methylthioribose-1-phosphate isomerase (MTRI), EC 5.3.1.23
   5-Methylthio-5-deoxy-D-ribose 1-phosphate ⇌ 5-Methylthio-5-deoxy-D-ribulose 1-phosphate  (cytosol)

37. 5-Methylthio-5-deoxy-D-ribulose 1-phosphate dehydratase (MDRPD), EC 4.2.1.109
   5-Methylthio-5-deoxy-D-ribulose 1-phosphate → 2,3-diketo-5-methylthio-1-phosphopentane + H2O  (cytosol)

38. Glutathionylspermidine synthetase (GSPMDS), EC 6.3.1.8, 6.3.1.9
   ATP + Reduced glutathione + Spermidine → ADP + Glutathionylspermidine + H+ + Phosphate  (cytosol)
   Genes: k141_127_3

39. Glutathionylspermidine amidase (GSPMDA), EC 3.5.1.-, 3.5.1.78
   Glutathionylspermidine + H2O → Reduced glutathione + Spermidine  (cytosol)
   Genes: k141_127_3

40. Arginine racemase (ARGR)
   L-Arginine ⇌ D-Arginine  (cytosol)
   Genes: k141_71_20

41. Arginine succinyltransferase (AST), EC 2.3.1.109
   L-Arginine + Succinyl-CoA → CoA + H+ + N2-Succinyl-L-arginine  (cytosol)
   Genes: k141_86_55

42. Succinylarginine dihydrolase (SADH), EC 3.5.3.23
   2 H2O + 2 H+ + N2-Succinyl-L-arginine → CO2 + 2 Ammonium + N2-Succinyl-L-ornithine  (cytosol)
   Genes: k141_86_53

43. Ornithine carbamoyltransferase  catabolic (OCBT2i)
   L-Citrulline + H+ + Phosphate → Carbamoyl phosphate + Ornithine  (cytosol)
   Genes: k141_91_15

44. Ornithine Decarboxylase (ORNDC), EC 4.1.1.17
   H+ + Ornithine → CO2 + Putrescine  (cytosol)
   Genes: k141_22_5 or k141_254_44

45. Adenosylmethionine decarboxylase (ADMDC), EC 4.1.1.50
   S-Adenosyl-L-methionine + H+ → S-Adenosylmethioninamine + CO2  (cytosol)
   Genes: k141_267_17

46. Aminopeptidase (pro-gly) (AMPTASEPG)
   H2O + L-Prolinylglycine → Glycine + L-Proline  (cytosol)
   Genes: k141_153_24 or k141_260_24 or k141_280_2 or k141_91_9

47. Arginine decarboxylase (ARGDCpp), EC 4.1.1.19
   L-Arginine + H+ → Agmatine + CO2  (periplasm)
   Genes: k141_22_32

48. Carbamoyl-phosphate synthase (glutamine-hydrolysing) (CBPS), EC 6.3.5.5
   2 ATP + L-Glutamine + H2O + Bicarbonate → 2 ADP + Carbamoyl phosphate + L-Glutamate + 2 H+ + Phosphate  (cytosol)
   Genes: k141_156_78 or k141_156_79 or k141_218_6 or (k141_156_78 and k141_156_79)

49. Oxoarginine decarboxylase (OARGDC), EC 4.1.1.75
   2-Oxoarginine + H+ → CO2 + 4-Guanidinobutanal  (cytosol)

50. 4 Guanidinobutanoate (GDBTALDH), EC 1.2.1.54
   4-Guanidinobutanal + H2O + NAD+ → 4 Guanidinobutanoate + 2 H+ + NADH  (cytosol)
   Genes: k141_264_51

51. 4-Guanidinobutanoate amidinohydrolase (GUDBUTNAH), EC 3.5.3.7
   4 Guanidinobutanoate + H2O → 4-Aminobutanoate + Urea  (cytosol)
   Genes: k141_22_34

52. L hydroxyproline reductase  NAD (HPROa), EC 1.5.1.12, 1.5.1.2
   L 1 Pyrroline 3 hydroxy 5 carboxylate + 2 H+ + NADH → Trans 4 Hydroxy L proline + NAD+  (cytosol)
   Genes: k141_149_38

53. L hydroxyproline reductase  NADP (HPROb), EC 1.5.1.12, 1.5.1.2
   L 1 Pyrroline 3 hydroxy 5 carboxylate + 2 H+ + NADPH ⇌ Trans 4 Hydroxy L proline + NADP+  (cytosol)
   Genes: k141_149_38

54. Trans-4-Hydroxy-L-proline:NAD+ 5-oxidoreductase Arginine and proline metabolism EC:1.5.1.2 (HPROx), EC 1.5.1.12
   Trans 4 Hydroxy L proline + NAD+ ⇌ L 1 Pyrroline 3 hydroxy 5 carboxylate + 2 H+ + NADH  (cytosol)
   Genes: k141_213_121

55. L-1-pyrroline-3-hydroxy-5-carboxylate dehydrogenase (PHCD), EC 1.2.1.88, 1.5.1.12
   L 1 Pyrroline 3 hydroxy 5 carboxylate + 2 H2O + NAD+ → L erythro 4 Hydroxyglutamate + H+ + NADH  (cytosol)
   Genes: k141_213_121

56. PY5CCR
   L 1 Pyrroline 3 hydroxy 5 carboxylate + NADH + 2 H+ → Trans 4 Hydroxy L proline + NAD+  (cytosol)
   Genes: k141_149_38

57. PY5CCR2
   L 1 Pyrroline 3 hydroxy 5 carboxylate + NADPH + 2 H+ → Trans 4 Hydroxy L proline + NADP+  (cytosol)
   Genes: k141_149_38

58. PY5CDHE
   L 1 Pyrroline 3 hydroxy 5 carboxylate + 2 H2O + NADP+ → L erythro 4 Hydroxyglutamate + H+ + NADPH  (cytosol)
   Genes: k141_213_121